One subsystem of Lactobacillus crispatus strain DISK12 (Tjmoutinho/Lactobacillus), a genome-scale metabolic model of Lactobacillus crispatus: 49 reactions and 41 genes.
The model file names no subsystems; reactions are grouped by the subsystem or pathway that their identifiers have in BiGG, VMH, KEGG or MetaCyc, so a group may be only a fragment of its pathway.

1. ATP phosphohydrolase (protein-secreting), EC 3.6.1.15, 3.6.1.3, 3.6.1.5
   H2O + ATP => ADP + Phosphate + H+  (cytosol)
   Genes: 47770_._138_._peg_._1026 or 47770_._138_._peg_._1905 or 47770_._138_._peg_._2574

2. guanosine-3',5'-bis(diphosphate) 3'-diphosphohydrolase, EC 3.1.7.2
   H2O + Guanosine 3',5'-bis(diphosphate) => PPi + GDP  (cytosol)
   Genes: 47770_._138_._peg_._1862 or 47770_._138_._peg_._1934

3. ATP:AMP phosphotransferase, EC 2.7.4.3
   ATP + AMP + H+ <=> 2 ADP  (cytosol)
   Genes: 47770_._138_._peg_._2019 or 47770_._138_._peg_._2411

4. 2'-Deoxyguanosine 5'-triphosphate:oxydized-thioredoxin 2'-oxidoreductase, EC 1.17.4.2
   GTP + trdrd => H2O + dGTP + trdox  (cytosol)
   Genes: 47770_._138_._peg_._1209 or 47770_._138_._peg_._2167 or 47770_._138_._peg_._2232

5. ATP:dGDP phosphotransferase, EC 2.7.4.6
   ATP + dGDP <=> ADP + dGTP  (cytosol)
   Genes: 47770_._138_._peg_._2137

6. ATP:GDP phosphotransferase, EC 2.7.4.6
   ATP + GDP <=> ADP + GTP  (cytosol)
   Genes: 47770_._138_._peg_._2137

7. Adenosine 5'-monophosphate phosphohydrolase, EC 3.1.3.5
   H2O + AMP => Phosphate + Adenosine  (cytosol)
   Genes: 47770_._138_._peg_._1930 or 47770_._138_._peg_._2442

8. Adenosine ribohydrolase, EC 3.2.2.1, 3.2.2.7, 3.2.2.8
   H2O + Adenosine <=> D-Ribose + Adenine  (cytosol)
   Genes: 47770_._138_._peg_._78

9. Xanthosine ribohydrolase, EC 3.2.2.1, 3.2.2.8
   H2O + Xanthosine <=> D-Ribose + XAN  (cytosol)
   Genes: 47770_._138_._peg_._78

10. Inosine ribohydrolase, EC 3.2.2.1, 3.2.2.2, 3.2.2.8
   H2O + Inosine <=> D-Ribose + HYXN  (cytosol)
   Genes: 47770_._138_._peg_._78

11. Guanosine ribohydrolase, EC 3.2.2.1, 3.2.2.8
   H2O + Guanosine <=> D-Ribose + Guanine  (cytosol)
   Genes: 47770_._138_._peg_._78

12. GMP:diphosphate 5-phospho-alpha-D-ribosyltransferase, EC 2.4.2.22, 2.4.2.7, 2.4.2.8
   PRPP + Guanine => PPi + H+ + GMP  (cytosol)
   Genes: 47770_._138_._peg_._1040 or 47770_._138_._peg_._1405

13. inosine-5'-phosphate:NADP+ oxidoreductase (aminating), EC 1.6.6.8, 1.7.1.7
   NADPH + 2 H+ + GMP => NADP + NH3 + IMP  (cytosol)
   Genes: 47770_._138_._peg_._1667

14. IMP:L-aspartate ligase (GDP-forming), EC 6.3.4.4
   GTP + L-Aspartate + IMP => Phosphate + GDP + 2 H+ + Adenylosuccinate  (cytosol)
   Genes: 47770_._138_._peg_._1666

15. N6-(1,2-dicarboxyethyl)AMP AMP-lyase (fumarate-forming), EC 4.3.2.2
   Adenylosuccinate <=> AMP + Fumarate  (cytosol)
   Genes: (47770_._138_._peg_._1665 or 47770_._138_._peg_._2217) or (47770_._138_._peg_._1665 or 47770_._138_._peg_._2217)

16. 1-(5'-Phosphoribosyl)-5-amino-4-(N-succinocarboxamide)-imidazole AMP-lyase, EC 4.3.2.2
   SAICAR <=> H+ + Fumarate + AICAR  (cytosol)
   Genes: (47770_._138_._peg_._1665 or 47770_._138_._peg_._2217) or (47770_._138_._peg_._1665 or 47770_._138_._peg_._2217)

17. Inosine 5'-monophosphate phosphohydrolase, EC 3.1.3.5, 3.1.3.99
   H2O + IMP => Phosphate + Inosine  (cytosol)
   Genes: 47770_._138_._peg_._1930 or 47770_._138_._peg_._2442

18. IMP:NAD+ oxidoreductase, EC 1.1.1.205
   H2O + NAD + IMP <=> NADH + H+ + XMP  (cytosol)
   Genes: 47770_._138_._peg_._2336 or 47770_._138_._peg_._2529

19. Xanthosine 5'-phosphate phosphohydrolase, EC 3.1.3.5
   H2O + XMP => Phosphate + Xanthosine  (cytosol)
   Genes: 47770_._138_._peg_._1930 or 47770_._138_._peg_._2442

20. Xanthosine-5'-phosphate:ammonia ligase (AMP-forming), EC 6.3.4.1, 6.3.5.2
   ATP + NH3 + XMP => PPi + AMP + 3 H+ + GMP  (cytosol)

21. Guanosine 5'-monophosphate phosphohydrolase, EC 3.1.3.5
   H2O + GMP => Phosphate + Guanosine  (cytosol)
   Genes: 47770_._138_._peg_._1930 or 47770_._138_._peg_._2442

22. ATP:GMP phosphotransferase, EC 2.7.4.8
   ATP + H+ + GMP <=> ADP + GDP  (cytosol)
   Genes: 47770_._138_._peg_._451 or 47770_._138_._peg_._451

23. Xanthosine-5'-phosphate:L-glutamine amido-ligase (AMP-forming), EC 6.3.5.2
   H2O + ATP + L-Glutamine + XMP => PPi + AMP + L-Glutamate + 3 H+ + GMP  (cytosol)

24. Guanine aminohydrolase, EC 3.5.4.3
   H2O + H+ + Guanine => NH3 + XAN  (cytosol)
   Genes: 47770_._138_._peg_._2281 or 47770_._138_._peg_._829

25. XMP:pyrophosphate phosphoribosyltransferase, EC 2.4.2.22, 2.4.2.8
   PRPP + XAN => PPi + H+ + XMP  (cytosol)
   Genes: (47770_._138_._peg_._1040 or 47770_._138_._peg_._1405) or 47770_._138_._peg_._2488

26. IMP:diphosphate phospho-D-ribosyltransferase, EC 2.4.2.8
   PRPP + HYXN => PPi + H+ + IMP  (cytosol)
   Genes: 47770_._138_._peg_._1040 or 47770_._138_._peg_._1405

27. Adenine aminohydrolase, EC 3.5.4.2
   H2O + H+ + Adenine => NH3 + HYXN  (cytosol)
   Genes: 47770_._138_._peg_._1125

28. AMP:diphosphate phospho-D-ribosyltransferase, EC 2.4.2.7, 2.4.2.8
   PRPP + Adenine => PPi + AMP + H+  (cytosol)
   Genes: 47770_._138_._peg_._2654

29. ATP:adenosine 5'-phosphotransferase, EC 2.7.1.20, 2.7.1.74
   ATP + Adenosine <=> ADP + AMP + H+  (cytosol)
   Genes: 47770_._138_._peg_._705 or 47770_._138_._peg_._811

30. Adenosine aminohydrolase, EC 3.5.4.4
   H2O + H+ + Adenosine => NH3 + Inosine  (cytosol)
   Genes: 47770_._138_._peg_._2281 or 47770_._138_._peg_._829

31. ATP:IDP phosphotransferase, EC 2.7.4.6
   ATP + IDP <=> ADP + ITP  (cytosol)
   Genes: 47770_._138_._peg_._2137

32. ADPribose ribophosphohydrolase, EC 3.6.1.-, 3.6.1.13, 3.6.1.21
   H2O + ADPribose => AMP + 2 H+ + ribose-5-phosphate  (cytosol)
   Genes: 47770_._138_._peg_._125

33. 2'-Deoxyadenosine 5'-diphosphate:oxidized-thioredoxin 2'-oxidoreductase, EC 1.17.4.1
   ADP + trdrd => H2O + dADP + trdox  (cytosol)
   Genes: 47770_._138_._peg_._1322 and 47770_._138_._peg_._1323

34. ATP:dAMP phosphotransferase, EC 2.7.4.11, 2.7.4.3
   ATP + H+ + dAMP <=> ADP + dADP  (cytosol)
   Genes: 47770_._138_._peg_._2019 or 47770_._138_._peg_._2411

35. ATP:dADP phosphotransferase, EC 2.7.4.6
   ATP + dADP <=> ADP + dATP  (cytosol)
   Genes: 47770_._138_._peg_._2137

36. ATP:GTP 3'-diphosphotransferase, EC 2.7.6.5
   ATP + GTP <=> AMP + 2 H+ + Guanosine 5'-triphosphate,3'-diphosphate  (cytosol)
   Genes: (47770_._138_._peg_._1862 or 47770_._138_._peg_._1934) or (47770_._138_._peg_._309 or 47770_._138_._peg_._388)

37. ATP diphosphate-lyase (cyclizing; 3',5'-cyclic-AMP-forming), EC 4.6.1.1
   ATP => PPi + H+ + cAMP  (cytosol)
   Genes: 47770_._138_._peg_._310 or 47770_._138_._peg_._310

38. 2',3'-Cyclic AMP 3'-nucleotidohydrolase, EC 3.1.4.16
   H2O + 2',3'-Cyclic AMP => H+ + 3'-AMP  (cytosol)
   Genes: 47770_._138_._peg_._1881

39. 2',3'-Cyclic GMP 3'-nucleotidohydrolase, EC 3.1.4.16
   H2O + 2',3'-Cyclic GMP => H+ + Gp  (cytosol)
   Genes: 47770_._138_._peg_._1881

40. 2'-Deoxyguanosine 5'-diphosphate:oxidized-thioredoxin 2'-oxidoreductase, EC 1.17.4.1
   GDP + trdrd => H2O + dGDP + trdox  (cytosol)
   Genes: 47770_._138_._peg_._1322 and 47770_._138_._peg_._1323

41. ATP:(d)GMP phosphotransferase, EC 2.7.4.12, 2.7.4.8
   ATP + H+ + dGMP <=> ADP + dGDP  (cytosol)
   Genes: 47770_._138_._peg_._451 or 47770_._138_._peg_._451

42. 5-Hydroxyisourate amidohydrolase, EC 3.5.2.17
   H2O + 5-Hydroxyisourate => H+ + 5-Hydroxy-2-oxo-4-ureido-2,5-dihydro-1H-imidazole-5-carboxylate  (cytosol)
   Genes: 47770_._138_._peg_._414

43. rxn04457
   5-Hydroxy-2-oxo-4-ureido-2,5-dihydro-1H-imidazole-5-carboxylate => CO2 + (R)-Allantoin  (cytosol)

44. 2'-Deoxyadenosine 5'-triphosphate:oxydized-thioredoxin 2'-oxidoreductase, EC 1.17.4.2
   ATP + trdrd => H2O + dATP + trdox  (cytosol)
   Genes: 47770_._138_._peg_._1209 or 47770_._138_._peg_._2167 or 47770_._138_._peg_._2232

45. 2'-Deoxyguanosine 5'-monophosphate phosphohydrolase, EC 3.1.3.5
   H2O + dGMP => Phosphate + Deoxyguanosine  (cytosol)
   Genes: 47770_._138_._peg_._1930 or 47770_._138_._peg_._2442

46. ATP:deoxyguanosine 5'-phosphotransferase, EC 2.7.1.113
   ATP + Deoxyguanosine <=> ADP + H+ + dGMP  (cytosol)
   Genes: ((47770_._138_._peg_._1722 or 47770_._138_._peg_._1723 or 47770_._138_._peg_._1918) and (47770_._138_._peg_._1722 or 47770_._138_._peg_._1723 or 47770_._138_._peg_._1918)) or (47770_._138_._peg_._1722 or 47770_._138_._peg_._1723 or 47770_._138_._peg_._1918)

47. ATP:deoxyadenosine 5'-phosphotransferase, EC 2.7.1.76
   ATP + Deoxyadenosine <=> ADP + H+ + dAMP  (cytosol)
   Genes: (47770_._138_._peg_._1722 or 47770_._138_._peg_._1723 or 47770_._138_._peg_._1918) and (47770_._138_._peg_._1722 or 47770_._138_._peg_._1723 or 47770_._138_._peg_._1918)

48. 2'-Deoxyadenosine 5'-monophosphate phosphohydrolase, EC 3.1.3.5
   H2O + dAMP => Phosphate + Deoxyadenosine  (cytosol)
   Genes: 47770_._138_._peg_._1930 or 47770_._138_._peg_._2442

49. Deoxyadenosine aminohydrolase, EC 3.5.4.4
   H2O + H+ + Deoxyadenosine => NH3 + Deoxyinosine  (cytosol)
   Genes: 47770_._138_._peg_._2281 or 47770_._138_._peg_._829

Subsystem: Purine metabolism